Peptide metabolism in Lactobacillus casei 12A
Subsystem of AGORA2 Lactobacillus casei 12A, a genome-scale metabolic model of Lactobacillus casei 12A, version 2.01. It holds 18 reactions and 4 genes.
Reactions are grouped by the subsystem they have in other AGORA2 strains.

- L-alanyl-L-aspartate + Water <=> L-alanine + L-aspartate in the cytoplasm. Hydrolysis of L-alanyl-L-aspartate (EC 3.4.11.23), encoded by P258_RS0108570 or P258_RS0100780 or P258_RS0112830 or P258_RS0106175.
- L-alanyl-L-glutamine + Water <=> L-alanine + L-glutamine in the cytoplasm. Hydrolysis of L-alanyl-L-glutamine (EC 3.4.11.23), encoded by P258_RS0108570 or P258_RS0100780 or P258_RS0106175 or P258_RS0112830.
- L-alanyl-L-glutamate + Water <=> L-alanine + L-glutamate in the cytoplasm. Hydrolysis of L-alanyl-L-glutamate (EC 3.4.11.23), encoded by P258_RS0108570 or P258_RS0106175 or P258_RS0112830 or P258_RS0100780.
- L-alanylglycine + Water <=> L-alanine + Glycine in the cytoplasm. Hydrolysis of L-alanylglycine (EC 3.4.11.23), encoded by P258_RS0108570 or P258_RS0100780 or P258_RS0106175 or P258_RS0112830.
- L-alanyl-L-histidine + Water <=> L-alanine + L-histidine in the cytoplasm. Hydrolysis of L-alanyl-L-histidine (EC 3.4.11.23), encoded by P258_RS0108570 or P258_RS0106175 or P258_RS0112830 or P258_RS0100780.
- L-alanyl-L-leucine + Water <=> L-alanine + L-leucine in the cytoplasm. Hydrolysis of L-alanyl-L-leucine (EC 3.4.11.23), encoded by P258_RS0108570 or P258_RS0100780 or P258_RS0106175 or P258_RS0112830.
- L-alanyl-L-threonine + Water <=> L-alanine + L-threonine in the cytoplasm. Hydrolysis of L-alanyl-L-threonine (EC 3.4.11.23), encoded by P258_RS0108570 or P258_RS0100780 or P258_RS0112830 or P258_RS0106175.
- Water + L-methionyl-L-alanine <=> L-alanine + L-methionine in the cytoplasm. Hydrolysis of L-methionyl-L-alanine (EC 3.4.11.23), encoded by P258_RS0108570 or P258_RS0100780 or P258_RS0112830 or P258_RS0106175.
- Glycyl-L-methionine + Water <=> Glycine + L-methionine in the cytoplasm. Hydrolysis of Glycyl-L-methionine (EC 3.4.11.23), encoded by P258_RS0108570 or P258_RS0106175 or P258_RS0112830 or P258_RS0100780.
- Glycyl-L-asparagine + Water <=> L-asparagine + Glycine in the cytoplasm. Hydrolysis of Glycyl-L-asparagine (EC 3.4.11.23), encoded by P258_RS0108570 or P258_RS0100780 or P258_RS0106175 or P258_RS0112830.
- Glycyl-L-aspartate + Water <=> L-aspartate + Glycine in the cytoplasm. Hydrolysis of Glycyl-L-aspartate (EC 3.4.11.23), encoded by P258_RS0108570 or P258_RS0100780 or P258_RS0112830 or P258_RS0106175.
- Glycyl-L-glutamine + Water <=> L-glutamine + Glycine in the cytoplasm. Hydrolysis of Glycyl-L-glutamine (EC 3.4.11.23), encoded by P258_RS0108570 or P258_RS0100780 or P258_RS0112830 or P258_RS0106175.
- Glycyl-L-glutamate + Water <=> L-glutamate + Glycine in the cytoplasm. Hydrolysis of Glycyl-L-glutamate (EC 3.4.11.23), encoded by P258_RS0108570 or P258_RS0106175 or P258_RS0112830 or P258_RS0100780.
- Glycylleucine + Water <=> Glycine + L-leucine in the cytoplasm. Hydrolysis of Glycylleucine (EC 3.4.11.2), encoded by P258_RS0108570 or P258_RS0112830 or P258_RS0106175 or P258_RS0100780.
- Glycylphenylalanine + Water <=> Glycine + L-phenylalanine in the cytoplasm. Hydrolysis of Glycylphenylalanine (EC 3.4.11.2), encoded by P258_RS0108570 or P258_RS0106175 or P258_RS0112830 or P258_RS0100780.
- Glycylproline + Water <=> Glycine + L-proline in the cytoplasm. Hydrolysis of Prolylglycine (EC 3.4.13.18), encoded by P258_RS0108570 or P258_RS0112830 or P258_RS0106175 or P258_RS0100780.
- Glycyl-L-tyrosine + Water <=> Glycine + L-tyrosine in the cytoplasm. Hydrolysis of Glycyl-L-tyrosine (EC 3.4.11.23), encoded by P258_RS0108570 or P258_RS0112830 or P258_RS0106175 or P258_RS0100780.
- Gly-Cys + Water => L-cysteine + Glycine in the cytoplasm. Gly-Cys aminopeptidase, encoded by P258_RS0108570 or P258_RS0106175 or P258_RS0112830 or P258_RS0100780.

Genes: P258_RS0108570, P258_RS0100780, P258_RS0112830, P258_RS0106175